Purine and Pyrimidine Biosynthesis in an organism or community that the file does not name
Subsystem of EintestinalisATCC50506 (maureencarey/paradigm), a genome-scale metabolic model of an organism or community that the file does not name. It holds 6 reactions and 7 genes.
The model file names no subsystems; reactions are grouped by the subsystem or pathway that their identifiers have in BiGG, VMH, KEGG or MetaCyc, so a group may be only a fragment of its pathway.

- 3 5 Cyclic CMP + H2O => CMP + H+ in the cytosol. 3  5  cyclic nucleotide phosphodiesterase, encoded by Eint_090750-t26_1-p1.
- ATP + L-Glutamine + H2O + UTP => ADP + CTP + L-Glutamate + 2 H+ + Phosphate in the cytosol. CTP synthase (glutamine) (EC 6.3.4.2), encoded by Eint_110330-t26_1-p1 or Eint_110750-t26_1-p1.
- DATP + GMP => DADP + GDP in the cytosol. Guanylate kinase  GMPdATP (EC 2.7.4.8), encoded by Eint_011150-t26_1-p1.
- 3 5 Cyclic IMP + H2O => H+ + IMP in the cytosol. 3  5  cyclic nucleotide phosphodiesterase, encoded by Eint_090750-t26_1-p1.
- 3 5 Cyclic dAMP + H2O => DAMP + H+ in the cytosol. 3  5  cyclic nucleotide phosphodiesterase (EC 3.1.4.17), encoded by Eint_090750-t26_1-p1.
- Alpha-D-Ribose 5-phosphate + Uracil => H2O + Pseudouridine 5 phosphate C9H11N2O9P in the cytosol. YUMP synthetase, encoded by Eint_040840-t26_1-p1 or Eint_051060-t26_1-p1 or Eint_111500-t26_1-p1.